Generated by homology with MetaCyc database (JunGeng/Microbiota-D3), a genome-scale metabolic model of Bacteroides xylanisolvens: subsystems with one or two reactions (part 4 of 5)

1. long-chain-fatty-acidmdash[acyl-carrier-protein] ligase, EC 6.2.1.20
   Acyl carrier protein + ATP + Long-Chain-Fatty-Acids -> AMP + Long-Chain-Acyl-ACPs + diphosphate  (system)
   Genes: WP_004316339.1 or WP_008024263.1
Subsystem: alkane biosynthesis I

1. [sulfur carrier protein TtuB] adenylyltransferase
   ATP + H+ + C-terminal Gly-Gly residue -> Adenylated-ThiS-Proteins + diphosphate  (system)
   Genes: WP_118419474.1
Subsystem: tRNA-uridine 2-thiolation (thermophilic bacteria)

1. unsaturated rhamnogalacturonyl hydrolase, EC 3.2.1.172
   2-O-(4-deoxy-beta-L-threo-hex-4-enopyranuronosyl)-alpha-L-rhamnopyranose + H2O -> 4-deoxy-L-threo-hex-4-enopyranuronate + L-Rhamnose  (system)
   Genes: WP_141408914.1
   Evidence: PMID 15906318, 16781735, 16870154
Subsystem: rhamnogalacturonan type I degradation II (bacteria)

1. pyruvate synthase;pyruvate:ferredoxin oxidoreductase;pyruvate ferredoxin oxidoreductase;pyruvate-ferredoxin oxidoreductase, EC 1.2.7.1
   CoA + 2 Oxidized-ferredoxins + pyruvate <-> acetyl-CoA + CO2 + H+ + 2 Reduced-ferredoxins  (system)
   Genes: WP_087318461.1
2. Fe hydrogenase;Ech hydrogenase, EC 1.12.7.2
   H2 + 2 Oxidized-ferredoxins <-> 2 H+ + 2 Reduced-ferredoxins  (system)
   Genes: WP_004315645.1
Subsystem: L-glutamate degradation VII (to butanoate)

1. pyruvate synthase;pyruvate:ferredoxin oxidoreductase;pyruvate ferredoxin oxidoreductase;pyruvate-ferredoxin oxidoreductase, EC 1.2.7.1
   CoA + 2 Oxidized-ferredoxins + pyruvate <-> acetyl-CoA + CO2 + H+ + 2 Reduced-ferredoxins  (system)
   Genes: WP_087318461.1
Subsystem: isopropanol biosynthesis (engineered)

1. pyruvate synthase;pyruvate:ferredoxin oxidoreductase;pyruvate ferredoxin oxidoreductase;pyruvate-ferredoxin oxidoreductase, EC 1.2.7.1
   CoA + 2 Oxidized-ferredoxins + pyruvate <-> acetyl-CoA + CO2 + H+ + 2 Reduced-ferredoxins  (system)
   Genes: WP_087318461.1
Subsystem: pyruvate fermentation to acetate I

1. pyruvate synthase;pyruvate:ferredoxin oxidoreductase;pyruvate ferredoxin oxidoreductase;pyruvate-ferredoxin oxidoreductase, EC 1.2.7.1
   CoA + 2 Oxidized-ferredoxins + pyruvate <-> acetyl-CoA + CO2 + H+ + 2 Reduced-ferredoxins  (system)
   Genes: WP_087318461.1
Subsystem: pyruvate fermentation to acetate III

1. pyruvate synthase;pyruvate:ferredoxin oxidoreductase;pyruvate ferredoxin oxidoreductase;pyruvate-ferredoxin oxidoreductase, EC 1.2.7.1
   CoA + 2 Oxidized-ferredoxins + pyruvate <-> acetyl-CoA + CO2 + H+ + 2 Reduced-ferredoxins  (system)
   Genes: WP_087318461.1
2. succinyl-CoA synthetase (ADP-forming);succinate-CoA ligase;Succinyl-CoA ligase;succinyl-CoA ligase, EC 6.2.1.5
   ATP + CoA + succinate <-> ADP + phosphate + succinyl-CoA  (system)
   Genes: WP_009041291.1 or WP_141409302.1
Subsystem: pyruvate fermentation to acetate VI

1. pyruvate synthase;pyruvate:ferredoxin oxidoreductase;pyruvate ferredoxin oxidoreductase;pyruvate-ferredoxin oxidoreductase, EC 1.2.7.1
   CoA + 2 Oxidized-ferredoxins + pyruvate <-> acetyl-CoA + CO2 + H+ + 2 Reduced-ferredoxins  (system)
   Genes: WP_087318461.1
Subsystem: pyruvate fermentation to acetate VII

1. pyruvate synthase;pyruvate:ferredoxin oxidoreductase;pyruvate ferredoxin oxidoreductase;pyruvate-ferredoxin oxidoreductase, EC 1.2.7.1
   CoA + 2 Oxidized-ferredoxins + pyruvate <-> acetyl-CoA + CO2 + H+ + 2 Reduced-ferredoxins  (system)
   Genes: WP_087318461.1
Subsystem: pyruvate fermentation to acetone

1. pyruvate synthase;pyruvate:ferredoxin oxidoreductase;pyruvate ferredoxin oxidoreductase;pyruvate-ferredoxin oxidoreductase, EC 1.2.7.1
   CoA + 2 Oxidized-ferredoxins + pyruvate <-> acetyl-CoA + CO2 + H+ + 2 Reduced-ferredoxins  (system)
   Genes: WP_087318461.1
Subsystem: pyruvate fermentation to ethanol III

1. pyruvate synthase;pyruvate:ferredoxin oxidoreductase;pyruvate ferredoxin oxidoreductase;pyruvate-ferredoxin oxidoreductase, EC 1.2.7.1
   CoA + 2 Oxidized-ferredoxins + pyruvate <-> acetyl-CoA + CO2 + H+ + 2 Reduced-ferredoxins  (system)
   Genes: WP_087318461.1
Subsystem: pyruvate fermentation to hexanol (engineered)

1. pyruvate synthase;pyruvate:ferredoxin oxidoreductase;pyruvate ferredoxin oxidoreductase;pyruvate-ferredoxin oxidoreductase, EC 1.2.7.1
   CoA + 2 Oxidized-ferredoxins + pyruvate <-> acetyl-CoA + CO2 + H+ + 2 Reduced-ferredoxins  (system)
   Genes: WP_087318461.1
2. pyruvate formate-lyase;pyruvate formate lyase, EC 2.3.1.54
   acetyl-CoA + formate <-> CoA + pyruvate  (system)
   Genes: WP_141409059.1
Subsystem: reductive monocarboxylic acid cycle

1. sulfoacetaldehyde reductase, EC 1.1.1.313
   NADPH + H+ + sulfoacetaldehyde -> isethionate + NADP+  (system)
   Genes: WP_117684898.1
Subsystem: sulfoacetaldehyde degradation III

1. glycine decarboxylase;glycine dehydrogenase, EC 1.4.4.2
   glycine + PROTEIN-LIPOYLLYSINE + H+ <-> AMINOMETHYLDIHYDROLIPOYL-GCVH + CO2  (system)
   Genes: WP_141409191.1
Subsystem: glycine biosynthesis II

1. glycine decarboxylase;glycine dehydrogenase, EC 1.4.4.2
   glycine + PROTEIN-LIPOYLLYSINE + H+ <-> AMINOMETHYLDIHYDROLIPOYL-GCVH + CO2  (system)
   Genes: WP_141409191.1
2. aminomethyltransferase, EC 2.1.2.10
   AMINOMETHYLDIHYDROLIPOYL-GCVH + H4PteGlun <-> ammonium + DIHYDROLIPOYL-GCVH + (-)CH2H4folate  (system)
   Genes: WP_120079044.1
Subsystem: glycine cleavage

1. methylated MtbC protein:CoM methyltransferase, EC 2.1.1.247
   coenzyme M + Methylated-MtbC-Proteins -> methyl-CoM + MtbC-Proteins + H+  (system)
   Genes: WP_141409130.1
Subsystem: methanogenesis from dimethylamine

1. stearatemdash[acyl-carrier-protein] ligase, EC 6.2.1.20
   Acyl carrier protein + ATP + stearate -> AMP + diphosphate + Stearoyl-[acyl-carrier protein]  (system)
   Genes: WP_004316339.1 or WP_008024263.1
   Evidence: PMID 794875
Subsystem: heptadecane biosynthesis

1. Fe hydrogenase;Ech hydrogenase, EC 1.12.7.2
   H2 + 2 Oxidized-ferredoxins <-> 2 H+ + 2 Reduced-ferredoxins  (system)
   Genes: WP_004315645.1
Subsystem: hydrogen production III

1. Fe hydrogenase;Ech hydrogenase, EC 1.12.7.2
   H2 + 2 Oxidized-ferredoxins <-> 2 H+ + 2 Reduced-ferredoxins  (system)
   Genes: WP_004315645.1
Subsystem: hydrogen production VI

1. Fe hydrogenase;Ech hydrogenase, EC 1.12.7.2
   H2 + 2 Oxidized-ferredoxins <-> 2 H+ + 2 Reduced-ferredoxins  (system)
   Genes: WP_004315645.1
Subsystem: hydrogen production VIII

1. glucosyl-3-phosphoglycerate phosphatase
   2-[2-O-(alpha-D-mannopyranosyl)-(1rarr2)-alpha-D-glucopyranosyl]-3-phospho-D-glycerate + H2O -> 2-[2-O-(alpha-D-mannopyranosyl)-(1rarr2)-alpha-D-glucopyranosyl]-D-glycerate + phosphate  (system)
   Genes: WP_141409175.1
   Evidence: PMID 20061481
Subsystem: mannosylglucosylglycerate biosynthesis I

1. feruloyl esterase;4-hydroxy-3-methoxycinnamoyl-sugar hydrolase, EC 3.1.1.73
   Feruloyl-polysaccharides + H2O -> ferulate + H+ + Polysaccharides  (system)
   Genes: WP_087321548.1
Subsystem: cellulose and hemicellulose degradation (cellulolosome)

1. 2-furaldehyde phosphate aminotransferase, EC 2.6.1.108
   (5-formylfuran-3-yl)methyl phosphate + L-alanine -> [5-(aminomethyl)furan-3-yl]methyl phosphate + pyruvate  (system)
   Genes: WP_004312999.1
Subsystem: methanofuran biosynthesis

1. thioredoxin reductase, EC 1.8.1.9
   NADPH + Ox-Thioredoxin + H+ -> NADP+ + Red-Thioredoxin  (system)
   Genes: trxB
Subsystem: thioredoxin pathway

1. 3-dehydroquinate synthase, EC 4.2.3.4
   3-deoxy-D-arabino-heptulosonate 7-phosphate -> 3-dehydroquinate + phosphate  (system)
   Genes: WP_008020580.1
Subsystem: 3-dehydroquinate biosynthesis I

1. 3-dehydroquinate dehydratase, EC 4.2.1.10
   3-dehydroquinate <-> 3-dehydroshikimate + H2O  (system)
   Genes: aroQ
Subsystem: gallate biosynthesis

1. 3-dehydroquinate dehydratase, EC 4.2.1.10
   3-dehydroquinate <-> 3-dehydroshikimate + H2O  (system)
   Genes: aroQ
Subsystem: quinate degradation I

1. 3-dehydroquinate dehydratase, EC 4.2.1.10
   3-dehydroquinate <-> 3-dehydroshikimate + H2O  (system)
   Genes: aroQ
Subsystem: quinate degradation II

1. periplasmic nitrite reductase, EC 1.7.2.2
   nitrite + 8 H+ + 6 A-REDUCED-TORY-PROTEIN -> ammonium + 2 H2O + 6 Cytochromes-C-Oxidized  (system)
   Genes: WP_009039867.1 or WP_121960200.1
Subsystem: formate to nitrite electron transfer

1. dihydrolipoamide dehydrogenase;dihydrolipoate dehydrogenase;dihydrolipoyltranssuccinylase N6-(dihydrolipoyl)lysine:NAD+ oxidoreductase;dihydrolipoyl dehydrogenase, EC 1.8.1.4
   NAD+ + Oxo-glutarate-dehydrogenase-DH-lipoyl <-> NADH + Oxo-glutarate-dehydrogenase-lipoyl + H+  (system)
   Genes: WP_117683696.1 or WP_118195964.1
   Evidence: PMID 13767908, 13471525, 16746974, 10966480
Subsystem: 2-oxoglutarate decarboxylation to succinyl-CoA

1. ribitol-5-phosphate cytidylyltransferase;D-ribitol-5-phosphate cytidylyltransferase, EC 2.7.7.40
   D-ribitol 5-phosphate + CTP + H+ -> CDP-ribitol + diphosphate  (system)
   Genes: WP_004297252.1
Subsystem: alpha-dystroglycan glycosylation

1. ribitol-5-phosphate cytidylyltransferase;D-ribitol-5-phosphate cytidylyltransferase, EC 2.7.7.40
   D-ribitol 5-phosphate + CTP + H+ -> CDP-ribitol + diphosphate  (system)
   Genes: WP_004297252.1
Subsystem: poly(ribitol phosphate) wall teichoic acid biosynthesis I (B. subtilis)

1. ribitol-5-phosphate cytidylyltransferase;D-ribitol-5-phosphate cytidylyltransferase, EC 2.7.7.40
   D-ribitol 5-phosphate + CTP + H+ -> CDP-ribitol + diphosphate  (system)
   Genes: WP_004297252.1
Subsystem: poly(ribitol phosphate) wall teichoic acid biosynthesis II (S. aureus)

1. undecaprenyl-phosphate glucose phosphotransferase, EC 2.7.8.31
   UDP-alpha-D-glucose + di-trans,octa-cis-undecaprenyl phosphate -> alpha-D-glucopyranosyl-diphosphoundecaprenol + UMP  (system)
   Genes: WP_087318427.1 or WP_134985877.1 or WP_141409139.1 or WP_141409312.1
Subsystem: acetan biosynthesis

1. undecaprenyl-phosphate glucose phosphotransferase, EC 2.7.8.31
   UDP-alpha-D-glucose + di-trans,octa-cis-undecaprenyl phosphate -> alpha-D-glucopyranosyl-diphosphoundecaprenol + UMP  (system)
   Genes: WP_087318427.1 or WP_134985877.1 or WP_141409139.1 or WP_141409312.1
Subsystem: xanthan biosynthesis

1. farnesyl diphosphate phosphohydrolase;farnesyl diphosphate phosphatase, EC 3.6.1.68
   (2E,6E)-farnesyl diphosphate + H2O -> (2E,6E)-farnesyl phosphate + H+ + phosphate  (system)
   Genes: WP_008023730.1
   Evidence: PMID 19168029
Subsystem: juvenile hormone III biosynthesis I

1. NAD(P)H sulfur oxidoreductase, EC 1.8.1.18
   S0 + NADH-P-OR-NOP + H+ -> hydrogen sulfide + NAD(P)+  (system)
   Genes: WP_141408487.1
Subsystem: sulfur reduction III

1. glycerol-2-phosphate cytidylyltransfrase
   glycerol 2-phosphate + CTP + H+ -> CDP-2-glycerol + diphosphate  (system)
   Genes: WP_141408729.1
   Evidence: PMID 20729354
Subsystem: cytidine-5'-diphosphate-glycerol biosynthesis

1. campest-4-en-3-one,NADPH:steroid 5alpha-reductase
   campest-4-en-3-one + NADPH + H+ -> (5alpha)-campestan-3-one + NADP+  (system)
   Genes: WP_004315787.1
Subsystem: brassinosteroid biosynthesis I

1. campest-4-en-3-one,NADPH:steroid 5alpha-reductase
   campest-4-en-3-one + NADPH + H+ -> (5alpha)-campestan-3-one + NADP+  (system)
   Genes: WP_004315787.1
2. 22alpha-hydroxy-campest-4-en-3-one,NADPH:steroid 5alpha-reductase
   (22alpha)-hydroxy-campest-4-en-3-one + NADPH + H+ -> (22S,24R)-22-hydroxy-5alpha-ergostan-3-one + NADP+  (system)
   Genes: WP_004315787.1
Subsystem: brassinosteroid biosynthesis II

1. purine ribonucleoside:arsenate alpha-D-ribosyltransferase, EC 2.4.2.1
   arsenate + Purine-Ribonucleosides -> Purine-Bases + ribose-1-arsenate  (system)
   Genes: WP_004316831.1
Subsystem: arsenate detoxification I (glutaredoxin)

1. glutamatemdashtRNA ligase;glutamyl-tRNAGlu synthetase, EC 6.1.1.17
   ATP + L-glutamate + GLT-tRNAs -> AMP + Charged-GLT-tRNAs + diphosphate  (system)
   Genes: WP_008645735.1
Subsystem: tetrapyrrole biosynthesis I (from glutamate)

1. cysteine conjugate beta-lyase;L-cysteine-S-conjugate thiol-lyase (deaminating pyruvate-forming);cysteine-S-conjugate beta-lyase;cystein-S-conjugate beta-lyase, EC 4.4.1.13
   S-Substituted-L-Cysteines + H2O -> ammonium + pyruvate + Thiols  (system)
   Genes: WP_049702499.1 or WP_141408901.1
Subsystem: glutathione-mediated detoxification II

1. seryl-tRNAsec synthetase;L-serine:tRNASec ligase (AMP-forming), EC 6.1.1.11
   ATP + L-serine + ALA-tRNAs -> AMP + L-seryl-SEC-tRNAs + diphosphate  (system)
   Genes: WP_128859399.1
Subsystem: L-selenocysteine biosynthesis I (bacteria)

1. seryl-tRNAsec synthetase;L-serine:tRNASec ligase (AMP-forming), EC 6.1.1.11
   ATP + L-serine + ALA-tRNAs -> AMP + L-seryl-SEC-tRNAs + diphosphate  (system)
   Genes: WP_128859399.1
Subsystem: L-selenocysteine biosynthesis II (archaea and eukaryotes)

1. cysteinylglycine dipeptidase;Cys-Gly metallodipeptidase, EC 3.4.13.18
   L-cysteinylglycine + H2O -> L-cysteine + glycine  (system)
   Genes: WP_009038763.1 or WP_141408881.1 or WP_141409451.1
Subsystem: gamma-glutamyl cycle

1. cysteinylglycine dipeptidase;Cys-Gly metallodipeptidase, EC 3.4.13.18
   L-cysteinylglycine + H2O -> L-cysteine + glycine  (system)
   Genes: WP_009038763.1 or WP_141408881.1 or WP_141409451.1
Subsystem: glutathione degradation (DUG pathway - yeast)

1. glutamyl-tRNAGln synthetase, EC 6.1.1.24
   ATP + GLN-tRNAs + L-glutamate -> AMP + L-glutamyl-tRNAGln + diphosphate  (system)
   Genes: WP_008645735.1
Subsystem: glutaminyl-tRNAgln biosynthesis via transamidation

1. NMN 5'-nucleotidase;beta-nicotinamide D-ribonucleotide phosphohydrolase, EC 3.1.3.5
   beta-nicotinamide D-ribonucleotide + H2O -> 1-(beta-D ribofuranosyl)nicotinamide + phosphate  (system)
   Genes: WP_141408489.1
Subsystem: NAD salvage pathway III (to nicotinamide riboside)

1. NMN 5'-nucleotidase;beta-nicotinamide D-ribonucleotide phosphohydrolase, EC 3.1.3.5
   beta-nicotinamide D-ribonucleotide + H2O -> 1-(beta-D ribofuranosyl)nicotinamide + phosphate  (system)
   Genes: WP_141408489.1
2. nicotinate phosphoribosyltransferase;nicotinate phosphoribosyl transferase, EC 6.3.4.21
   ATP + nicotinate + 5-phospho-alpha-D-ribose 1-diphosphate + H2O -> ADP + beta-nicotinate D-ribonucleotide + diphosphate + phosphate  (system)
   Genes: WP_141409510.1
Subsystem: pyridine nucleotide cycling (plants)

1. methylated MtmC protein:CoM methyltransferase, EC 2.1.1.247
   coenzyme M + Methylated-MtmC-Proteins -> methyl-CoM + MtmC-Proteins + H+  (system)
   Genes: WP_141409130.1
Subsystem: methanogenesis from methylamine

1. limonene hydroxylase
   (4R)-limonene + NADH + oxygen + H+ -> (4R)-perillyl alcohol + NAD+ + H2O  (system)
   Genes: INE92_RS19335 or WP_004308106.1 or WP_004325022.1 or WP_005775887.1 or WP_049702676.1 or WP_075964298.1 or WP_117684684.1 or WP_141408838.1 or WP_141409000.1 or WP_141409259.1
   Evidence: PMID 12743755
Subsystem: limonene degradation III (to perillate)

1. 1-acylglycerophosphocholine O-acyltransferase;acyl-CoA:lysophosphatidylcholine acyltransferase;TAfaZzin, EC 2.3.1.23
   1-Acyl-sn-glycero-3-phosphocholines + ACYL-COA <-> CoA + Lecithin  (system)
   Genes: INE92_RS03575
   Evidence: PMID 6497849
Subsystem: phosphatidylcholine acyl editing

1. 1-acylglycerophosphocholine O-acyltransferase;acyl-CoA:lysophosphatidylcholine acyltransferase;TAfaZzin, EC 2.3.1.23
   1-Acyl-sn-glycero-3-phosphocholines + ACYL-COA <-> CoA + Lecithin  (system)
   Genes: INE92_RS03575
   Evidence: PMID 6497849
Subsystem: phosphatidylcholine biosynthesis VII

1. trans-zeatin riboside monophosphate phosphoribohydrolase
   trans-zeatin riboside monophosphate + H2O -> ribose-5-phosphate + trans-zeatin  (system)
   Genes: WP_061447943.1
   Evidence: PMID 17287810
2. N6-(Delta2-isopentenyl)-adenosine 5'-monophosphate phosphoribohydrolase
   N6-(Delta2-isopentenyl)-adenosine 5'-monophosphate + H2O -> ribose-5-phosphate + N6-dimethylallyladenine  (system)
   Genes: WP_061447943.1
   Evidence: PMID 17287810
Subsystem: trans-zeatin biosynthesis

1. tRNA dimethylallyltransferase, EC 2.5.1.75
   dimethylallyl diphosphate + 16S -rRNA adenine -> 2-methylthio-N-dimethylallyladenosine37 in tRNA + diphosphate  (system)
   Genes: WP_004308534.1 or WP_008020907.1
Subsystem: cis-zeatin biosynthesis

1. 3-methyl-2-oxobutanoate dehydrogenase;2-oxoisovalerate dehydrogenase, EC 1.2.1.25
   3-methyl-2-oxobutanoate + CoA + NAD+ -> CO2 + isobutanoyl-CoA + NADH  (system)
   Genes: WP_117683696.1 or WP_118195964.1 or WP_141409111.1
Subsystem: L-valine degradation I

1. NADH:ubiquinone oxidoreductase 1 (external);NADH:ubiquinone oxidoreductase (internal);NADH:ubiquinone oxidoreductase 2 (external), EC 1.6.5.9
   NADH + H+ + UQ -> NAD+ + UQH2  (system)
   Genes: WP_008025751.1
2. NAD kinase;NAD(+) kinase, EC 2.7.1.23
   ATP + NAD+ -> ADP + NADP+ + H+  (system)
   Genes: WP_004305502.1
Subsystem: NAD/NADP-NADH/NADPH mitochondrial interconversion (yeast)

1. NADH:ubiquinone oxidoreductase 1 (external);NADH:ubiquinone oxidoreductase (internal);NADH:ubiquinone oxidoreductase 2 (external), EC 1.6.5.9
   NADH + H+ + UQ -> NAD+ + UQH2  (system)
   Genes: WP_008025751.1
2. cytochrome bd-II terminal oxidase;cytochrome bd-I ubiquinol oxidase
   oxygen + 2 UQH2 -> 2 UQ + 2 H2O  (system)
   Genes: WP_004313358.1 or WP_061448295.1
Subsystem: NADH to cytochrome bd oxidase electron transfer II

1. NADH:ubiquinone oxidoreductase 1 (external);NADH:ubiquinone oxidoreductase (internal);NADH:ubiquinone oxidoreductase 2 (external), EC 1.6.5.9
   NADH + H+ + UQ -> NAD+ + UQH2  (system)
   Genes: WP_008025751.1
Subsystem: NADH to cytochrome bo oxidase electron transfer II

1. NADH:ubiquinone oxidoreductase 1 (external);NADH:ubiquinone oxidoreductase (internal);NADH:ubiquinone oxidoreductase 2 (external), EC 1.6.5.9
   NADH + H+ + UQ -> NAD+ + UQH2  (system)
   Genes: WP_008025751.1
Subsystem: aerobic respiration II (cytochrome c) (yeast)

1. NADH:ubiquinone oxidoreductase 1 (external);NADH:ubiquinone oxidoreductase (internal);NADH:ubiquinone oxidoreductase 2 (external), EC 1.6.5.9
   NADH + H+ + UQ -> NAD+ + UQH2  (system)
   Genes: WP_008025751.1
Subsystem: nitrate reduction VIIIb (dissimilatory)

1. tRNA-guanine transglycosylase, EC 2.4.2.29
   preQ1 + 16S rRNA guanine -> guanine + a 7-aminomethyl-7-deazaguanine at position 34 of a tRNA containing GUN anticodon  (system)
   Genes: tgt
2. tRNA preQ134 S-adenosylmethionine ribosyltransferase-isomerase, EC 2.4.99.17
   S-Adenosyl-L-methionine + a 7-aminomethyl-7-deazaguanine at position 34 of a tRNA containing GUN anticodon -> adenine + L-methionine + H+ + a tRNA epoxyqueuosine  (system)
   Genes: WP_004302895.1 or WP_141408877.1
Subsystem: queuosine biosynthesis

1. 2-oxo-5-methylthiopentanoate aminotransferase
   5-(methylsulfanyl)-2-oxopentanoate + Amino-Acids-20 <-> 2-Oxo-carboxylates + L-homomethionine  (system)
   Genes: WP_074706631.1
Subsystem: L-homomethionine biosynthesis

1. 4-methyl-2-oxopentanoate dehydrogenase, EC 1.2.1.25
   4-methyl-2-oxopentanoate + CoA + NAD+ -> CO2 + isovaleryl-CoA + NADH  (system)
   Genes: WP_117683696.1 or WP_118195964.1 or WP_141409111.1
Subsystem: L-leucine degradation I

1. 2-octaprenyl-6-methoxy-1,4-benzoquinone methylase, EC 2.1.1.201
   2-methoxy-6-all trans-octaprenyl-1,4-benzoquinol + S-Adenosyl-L-methionine -> S-adenosyl-L-homocysteine + 6-methoxy-3-methyl-2-all-trans-octaprenyl-1,4-benzoquinol + H+  (system)
   Genes: ubiE
Subsystem: ubiquinol-8 biosynthesis (eukaryotic)

1. 2-octaprenyl-6-methoxy-1,4-benzoquinone methylase, EC 2.1.1.201
   2-methoxy-6-all trans-octaprenyl-1,4-benzoquinol + S-Adenosyl-L-methionine -> S-adenosyl-L-homocysteine + 6-methoxy-3-methyl-2-all-trans-octaprenyl-1,4-benzoquinol + H+  (system)
   Genes: ubiE
Subsystem: ubiquinol-8 biosynthesis (prokaryotic)

1. D-alanine--D-serine ligase;D-Alanine--D-Serine ligase, EC 6.3.2.35
   ATP + D-alanine + D-serine -> ADP + D-alanyl-D-serine + H+ + phosphate  (system)
   Genes: WP_120067093.1
Subsystem: vancomycin resistance II

1. peptidoglycan glycosyltransferase, EC 2.4.1.129
   2 ditrans,octacis-undecaprenyldiphospho-N-acetyl-(N-acetylglucosaminyl)muramoyl-L-alanyl-gamma-D-isoglutaminyl-L-lysyl-(glycyl)5-D-alanyl-D-alanine -> a peptidoglycan dimer (S. aureus) + H+ + di-trans,octa-cis-undecaprenyl diphosphate  (system)
   Genes: WP_009039563.1
2. peptidoglycan DD transpeptidase, EC 3.4.16.4
   2 a peptidoglycan dimer (S. aureus) -> a peptidoglycan with D,D cross-link (S. aureus) + D-alanine  (system)
   Genes: WP_009039563.1
Subsystem: peptidoglycan biosynthesis II (staphylococci)

1. 2-aminoadipatee:2-oxoglutarate aminotransferase;2-aminoadipate-2-oxoglutarate aminotransferase;L-2-aminoadipate aminotransferase;alpha-aminoadipate aminotransferase, EC 2.6.1.39
   2-oxoglutarate + L-2-aminoadipate <-> 2-oxoadipate + L-glutamate  (system)
   Genes: INE92_RS15060 or WP_141408447.1
Subsystem: L-lysine biosynthesis IV

1. 2-aminoadipatee:2-oxoglutarate aminotransferase;2-aminoadipate-2-oxoglutarate aminotransferase;L-2-aminoadipate aminotransferase;alpha-aminoadipate aminotransferase, EC 2.6.1.39
   2-oxoglutarate + L-2-aminoadipate <-> 2-oxoadipate + L-glutamate  (system)
   Genes: INE92_RS15060 or WP_141408447.1
Subsystem: L-lysine degradation II (L-pipecolate pathway)

1. 2-aminoadipatee:2-oxoglutarate aminotransferase;2-aminoadipate-2-oxoglutarate aminotransferase;L-2-aminoadipate aminotransferase;alpha-aminoadipate aminotransferase, EC 2.6.1.39
   2-oxoglutarate + L-2-aminoadipate <-> 2-oxoadipate + L-glutamate  (system)
   Genes: INE92_RS15060 or WP_141408447.1
Subsystem: L-lysine degradation V

1. 2-aminoadipatee:2-oxoglutarate aminotransferase;2-aminoadipate-2-oxoglutarate aminotransferase;L-2-aminoadipate aminotransferase;alpha-aminoadipate aminotransferase, EC 2.6.1.39
   2-oxoglutarate + L-2-aminoadipate <-> 2-oxoadipate + L-glutamate  (system)
   Genes: INE92_RS15060 or WP_141408447.1
Subsystem: L-lysine degradation XI (mammalian)

1. NADH:ubiquinone oxidoreductase (H+-transporting);NADH dehydrogenase;NADH-ubiquinone oxidoreductase;proton-translocating NADH-quinone oxidoreductase, EC 7.1.1.2
   NADH + H+ + UQ <-> NAD+ + UQH2  (system)
   Genes: WP_004312106.1 or INE92_RS24595 or WP_004312113.1 or INE92_RS16460
Subsystem: Fe(II) oxidation

1. NADH:ubiquinone oxidoreductase (H+-transporting);NADH dehydrogenase;NADH-ubiquinone oxidoreductase;proton-translocating NADH-quinone oxidoreductase, EC 7.1.1.2
   NADH + H+ + UQ <-> NAD+ + UQH2  (system)
   Genes: WP_004312106.1 or INE92_RS24595 or WP_004312113.1 or INE92_RS16460
2. NAD kinase;NAD(+) kinase, EC 2.7.1.23
   ATP + NAD+ -> ADP + NADP+ + H+  (system)
   Genes: WP_004305502.1
Subsystem: NAD/NADH phosphorylation and dephosphorylation

1. NADH:ubiquinone oxidoreductase (H+-transporting);NADH dehydrogenase;NADH-ubiquinone oxidoreductase;proton-translocating NADH-quinone oxidoreductase, EC 7.1.1.2
   NADH + H+ + UQ <-> NAD+ + UQH2  (system)
   Genes: WP_004312106.1 or INE92_RS24595 or WP_004312113.1 or INE92_RS16460
2. cytochrome bd-II terminal oxidase;cytochrome bd-I ubiquinol oxidase
   oxygen + 2 UQH2 -> 2 UQ + 2 H2O  (system)
   Genes: WP_004313358.1 or WP_061448295.1
Subsystem: NADH to cytochrome bd oxidase electron transfer I

1. NADH:ubiquinone oxidoreductase (H+-transporting);NADH dehydrogenase;NADH-ubiquinone oxidoreductase;proton-translocating NADH-quinone oxidoreductase, EC 7.1.1.2
   NADH + H+ + UQ <-> NAD+ + UQH2  (system)
   Genes: WP_004312106.1 or INE92_RS24595 or WP_004312113.1 or INE92_RS16460
Subsystem: NADH to cytochrome bo oxidase electron transfer I

1. NADH:ubiquinone oxidoreductase (H+-transporting);NADH dehydrogenase;NADH-ubiquinone oxidoreductase;proton-translocating NADH-quinone oxidoreductase, EC 7.1.1.2
   NADH + H+ + UQ <-> NAD+ + UQH2  (system)
   Genes: WP_004312106.1 or INE92_RS24595 or WP_004312113.1 or INE92_RS16460
Subsystem: aerobic respiration I (cytochrome c)

1. NADH:ubiquinone oxidoreductase (H+-transporting);NADH dehydrogenase;NADH-ubiquinone oxidoreductase;proton-translocating NADH-quinone oxidoreductase, EC 7.1.1.2
   NADH + H+ + UQ <-> NAD+ + UQH2  (system)
   Genes: WP_004312106.1 or INE92_RS24595 or WP_004312113.1 or INE92_RS16460
Subsystem: aerobic respiration III (alternative oxidase pathway)

1. glutaconyl-CoA decarboxylase
   (E)-glutaconyl-CoA + H+ -> CO2 + crotonyl-CoA  (system)
   Genes: INE92_RS11635 or INE92_RS11725
Subsystem: L-glutamate degradation V (via hydroxyglutarate)

1. pyruvate dehydrogenase
   CoA + NAD+ + pyruvate -> acetyl-CoA + CO2 + NADH  (system)
   Genes: WP_141408669.1 or WP_141409109.1
2. succinyl-CoA synthetase (ADP-forming);succinate-CoA ligase;Succinyl-CoA ligase;succinyl-CoA ligase, EC 6.2.1.5
   ATP + CoA + succinate <-> ADP + phosphate + succinyl-CoA  (system)
   Genes: WP_009041291.1 or WP_141409302.1
Subsystem: pyruvate fermentation to acetate V

1. pyruvate dehydrogenase
   CoA + NAD+ + pyruvate -> acetyl-CoA + CO2 + NADH  (system)
   Genes: WP_141408669.1 or WP_141409109.1
Subsystem: superpathway of glycolysis, pyruvate dehydrogenase, TCA, and glyoxylate bypass

1. pyruvate oxidase, EC 1.2.5.1
   pyruvate + UQ + H2O -> acetate + CO2 + UQH2  (system)
   Genes: WP_032843878.1
2. cytochrome bd-II terminal oxidase;cytochrome bd-I ubiquinol oxidase
   oxygen + 2 UQH2 -> 2 UQ + 2 H2O  (system)
   Genes: WP_004313358.1 or WP_061448295.1
Subsystem: pyruvate to cytochrome bd oxidase electron transfer

1. pyruvate oxidase, EC 1.2.5.1
   pyruvate + UQ + H2O -> acetate + CO2 + UQH2  (system)
   Genes: WP_032843878.1
Subsystem: pyruvate to cytochrome bo oxidase electron transfer

1. L-glutamate:NADP+ oxidoreductase (transaminating);glutamate synthase, EC 1.4.1.13
   2-oxoglutarate + L-glutamine + NADPH + H+ -> 2 L-glutamate + NADP+  (system)
   Genes: WP_141408926.1
Subsystem: L-glutamate biosynthesis I

1. L-glutamate:NADP+ oxidoreductase (transaminating);glutamate synthase, EC 1.4.1.13
   2-oxoglutarate + L-glutamine + NADPH + H+ -> 2 L-glutamate + NADP+  (system)
   Genes: WP_141408926.1
Subsystem: L-glutamine degradation II

1. ATP synthase;H+-translocating V-ATPase;ATP hydrolase, EC 7.1.2.2
   ATP + H2O <-> ADP + H+ + phosphate  (system)
   Genes: atpA or WP_004315305.1 or INE92_RS09310 or WP_049702532.1 or WP_141409324.1
Subsystem: ATP biosynthesis

1. cob(II)alamin reductase
   2 CPD-20904 + Reduced-Flavoproteins -> 2 CPD-20905 + Oxidized-Flavoproteins + 2 H+  (system)
   Genes: WP_074909204.1
Subsystem: adenosylcobalamin salvage from cobalamin

1. cob(II)alamin reductase
   2 CPD-20904 + Reduced-Flavoproteins -> 2 CPD-20905 + Oxidized-Flavoproteins + 2 H+  (system)
   Genes: WP_074909204.1
Subsystem: cobalamin salvage (eukaryotic)

1. asparagine synthetase;L-aspartate:L-glutamine amido-ligase (AMP-forming), EC 6.3.5.4
   ATP + L-glutamine + L-aspartate + H2O -> AMP + L-asparagine + L-glutamate + diphosphate + H+  (system)
   Genes: WP_049702577.1
Subsystem: L-asparagine biosynthesis I

1. fumarate reductase, EC 1.3.5.4
   fumarate + MQH2 <-> Menaquinones + succinate  (system)
   Genes: WP_004298483.1
2. NADH:menaquinone oxidoreductase (H+-transporting)
   Menaquinones + NADH + H+ -> MQH2 + NAD+  (system)
   Genes: INE92_RS24595
Subsystem: NADH to fumarate electron transfer

1. fumarate reductase, EC 1.3.5.4
   fumarate + MQH2 <-> Menaquinones + succinate  (system)
   Genes: WP_004298483.1
Subsystem: glycerol-3-phosphate to fumarate electron transfer

1. fumarate reductase, EC 1.3.5.4
   fumarate + MQH2 <-> Menaquinones + succinate  (system)
   Genes: WP_004298483.1
Subsystem: hydrogen to fumarate electron transfer

1. all-trans-retinol dehydrogenase (NADP);NADP-retinol dehydrogenase, EC 1.1.1.300
   all-trans-retinol + NADP+ <-> NADPH + H+ + all-trans-retinal  (system)
   Genes: WP_004309745.1 or WP_141409537.1
Subsystem: retinol biosynthesis

1. all-trans-retinol dehydrogenase (NADP);NADP-retinol dehydrogenase, EC 1.1.1.300
   all-trans-retinol + NADP+ <-> NADPH + H+ + all-trans-retinal  (system)
   Genes: WP_004309745.1 or WP_141409537.1
Subsystem: the visual cycle I (vertebrates)

1. Glc2Man9GlcNAc2 alpha-1,3-glucosidase, EC 3.2.1.207
   Glc2Man9GlcNAc2-proteins + H2O -> alpha-D-glucopyranose + GlcMan9GlcNAc2-proteins  (system)
   Genes: WP_141408889.1 or WP_141409591.1
2. Glc1Man9GlcNAc2 alpha-1,3-glucosidase, EC 3.2.1.207
   GlcMan9GlcNAc2-proteins + H2O -> alpha-D-glucopyranose + Man9GlcNAc2-proteins  (system)
   Genes: WP_141408889.1 or WP_141409591.1
Subsystem: protein N-glycosylation processing phase (yeast)

1. phenylacetate-CoA ligase;phenylacetyl-CoA ligase, EC 6.2.1.30
   ATP + CoA + phenylacetate -> AMP + phenylacetyl-CoA + diphosphate  (system)
   Genes: INE92_RS04195 or WP_008022811.1
Subsystem: L-phenylalanine degradation IV (mammalian, via side chain)

1. phenylacetate-CoA ligase;phenylacetyl-CoA ligase, EC 6.2.1.30
   ATP + CoA + phenylacetate -> AMP + phenylacetyl-CoA + diphosphate  (system)
   Genes: INE92_RS04195 or WP_008022811.1
Subsystem: penicillin G and penicillin V biosynthesis

1. phenylacetate-CoA ligase;phenylacetyl-CoA ligase, EC 6.2.1.30
   ATP + CoA + phenylacetate -> AMP + phenylacetyl-CoA + diphosphate  (system)
   Genes: INE92_RS04195 or WP_008022811.1
Subsystem: phenylacetate degradation I (aerobic)

1. phenylacetate-CoA ligase;phenylacetyl-CoA ligase, EC 6.2.1.30
   ATP + CoA + phenylacetate -> AMP + phenylacetyl-CoA + diphosphate  (system)
   Genes: INE92_RS04195 or WP_008022811.1
Subsystem: phenylacetate degradation II (anaerobic)

1. NADH:menaquinone oxidoreductase (H+-transporting)
   Menaquinones + NADH + H+ -> MQH2 + NAD+  (system)
   Genes: INE92_RS24595
Subsystem: NADH to dimethyl sulfoxide electron transfer

1. NADH:menaquinone oxidoreductase (H+-transporting)
   Menaquinones + NADH + H+ -> MQH2 + NAD+  (system)
   Genes: INE92_RS24595
Subsystem: NADH to hydrogen peroxide electron transfer

1. NADH:menaquinone oxidoreductase (H+-transporting)
   Menaquinones + NADH + H+ -> MQH2 + NAD+  (system)
   Genes: INE92_RS24595
Subsystem: NADH to trimethylamine N-oxide electron transfer

1. NADH:menaquinone oxidoreductase (H+-transporting)
   Menaquinones + NADH + H+ -> MQH2 + NAD+  (system)
   Genes: INE92_RS24595
Subsystem: nitrate reduction VIII (dissimilatory)

1. mannosyl-N-acetyl-alpha-D-glucosaminyl-diphospho-ditrans,octacis-undecaprenol 3-alpha-mannosyltransferase, EC 2.4.1.349
   alpha-D-mannosyl-(1rarr3)-N-acetyl-alpha-D-glucosaminyl-diphospho-ditrans,octacis-undecaprenol + GDP-alpha-D-mannose -> alpha-D-mannosyl-(1rarr3)-alpha-D-mannosyl-(1rarr3)-N-acetyl-alpha-D-glucosaminyl-diphospho-ditrans,octacis-undecaprenol + GDP + H+  (system)
   Genes: WP_008024029.1 or WP_008775878.1
2. mannosyl-N-acetyl-alpha-D-glucosaminyl-diphospho-ditrans,octacis-undecaprenol 3-alpha-mannosyltransferase, EC 2.4.1.349
   alpha-D-mannosyl-(1rarr3)-alpha-D-mannosyl-(1rarr3)-N-acetyl-alpha-D-glucosaminyl-diphospho-ditrans,octacis-undecaprenol + GDP-alpha-D-mannose -> alpha-D-mannosyl-(1rarr3)-alpha-D-mannosyl-(1rarr3)-alpha-D-mannosyl-(1rarr3)-N-acetyl-alpha-D-glucosaminyl-diphospho-ditrans,octacis-undecaprenol + GDP + H+  (system)
   Genes: WP_008024029.1 or WP_008775878.1
Subsystem: Escherichia coli serotype O9a O-antigen biosynthesis

1. acetyl donor transporter
   ->
   Genes: WP_141409582.1
Subsystem: alginate biosynthesis II (bacterial)

1. polyprenyl-phosphate beta-D-mannosyltransferase
   trans,octacis-decaprenyl phosphate + GDP-alpha-D-mannose -> trans,octacis-decaprenylphospho-beta-D-mannose + GDP  (system)
   Genes: WP_004312608.1
Subsystem: phosphatidylinositol mannoside biosynthesis

1. 3-dehydro-4-phospho-D-erythronate decarboxylase, EC 4.1.1.104
   3-dehydro-4-phospho-D-erythronate + H+ -> CO2 + glycerone phosphate  (system)
   Genes: WP_049702546.1
Subsystem: D-erythronate degradation I

1. 3-dehydro-4-phospho-D-erythronate decarboxylase, EC 4.1.1.104
   3-dehydro-4-phospho-D-erythronate + H+ -> CO2 + glycerone phosphate  (system)
   Genes: WP_049702546.1
Subsystem: D-erythronate degradation II

1. 3-dehydro-4-phospho-D-threonate decarboxylase, EC 4.1.1.104
   3-dehydro-4-phospho-L-erythronate + H+ -> CO2 + glycerone phosphate  (system)
   Genes: WP_049702546.1
Subsystem: D-threonate degradation

1. 3-dehydro-4-phospho-D-threonate decarboxylase, EC 4.1.1.104
   3-dehydro-4-phospho-L-erythronate + H+ -> CO2 + glycerone phosphate  (system)
   Genes: WP_049702546.1
Subsystem: L-threonate degradation

1. cytochrome bd-II terminal oxidase;cytochrome bd-I ubiquinol oxidase
   oxygen + 2 UQH2 -> 2 UQ + 2 H2O  (system)
   Genes: WP_004313358.1 or WP_061448295.1
Subsystem: succinate to cytochrome bd oxidase electron transfer

1. 2-keto-3-methyl-valerate dehydrogenase;3-methyl-2-oxopentanoate dehydrogenase, EC 1.2.1.25
   (S)-3-methyl-2-oxopentanoate + CoA + NAD+ <-> 2-methylbutanoyl-CoA + CO2 + NADH  (system)
   Genes: WP_117683696.1 or WP_118195964.1 or WP_141409111.1
Subsystem: L-isoleucine degradation I

1. 4-hydroxybutyrate:CoA ligase (ADP-forming)
   4-hydroxybutanoate + ATP + CoA -> 4-hydroxybutanoyl-CoA + ADP + phosphate  (system)
   Genes: WP_004323017.1
2. methylmalonyl-CoA mutase, EC 5.4.99.2
   (R)-methylmalonyl-CoA <-> succinyl-CoA  (system)
   Genes: WP_141409552.1 or WP_141409553.1
Subsystem: crotonyl-CoA/ethylmalonyl-CoA/hydroxybutyryl-CoA cycle (engineered)